Amino sugar and nucleotide sugar metabolism in Listeria innocua Clip11262
Subsystem of Listeria innocua Clip11262 (ModelSEED/ProjectNotebooks), a genome-scale metabolic model of Listeria innocua Clip11262. It holds 10 reactions and 14 genes.
The model file names no subsystems; reactions are grouped by the subsystem or pathway that their identifiers have in BiGG, VMH, KEGG or MetaCyc, so a group may be only a fragment of its pathway.

1. N-Acetyl-D-glucosamine-6-phosphate amidohydrolase, EC 3.5.1.25
   N-Acetyl-D-glucosamine 6-phosphate + H2O <-> D-Glucosamine phosphate + Acetate  (cytosol)
   Genes: peg_2199 or peg_945

2. D-Glucosamine-6-phosphate ketol-isomerase(deaminating), EC 3.5.99.6
   D-Glucosamine phosphate + H2O -> D-fructose-6-phosphate + NH3  (cytosol)
   Genes: peg_870 or peg_2850 or peg_2435 or peg_946

3. D-Glucosamine 1-phosphate 1,6-phosphomutase, EC 5.4.2.10
   D-Glucosamine1-phosphate <-> D-Glucosamine phosphate  (cytosol)
   Genes: peg_2209

4. Acetyl-CoA:D-glucosamine-1-phosphate N-acetyltransferase, EC 2.3.1.157
   D-Glucosamine1-phosphate + Acetyl-CoA -> H+ + N-Acetyl-D-glucosamine1-phosphate + CoA  (cytosol)
   Genes: peg_235

5. UTP:N-acetyl-alpha-D-glucosamine-1-phosphate uridylyltransferase, EC 2.7.7.23
   N-Acetyl-D-glucosamine1-phosphate + UTP <-> PPi + UDP-N-acetylglucosamine  (cytosol)
   Genes: peg_235

6. UDP-N-acetyl-D-glucosamine 2-epimerase, EC 3.2.1.183, 5.1.3.14
   UDP-N-acetylglucosamine + H2O <-> N-Acetyl-D-mannosamine + UDP  (cytosol)
   Genes: peg_2663

7. UDP-N-acetyl-D-glucosamine 4-epimerase, EC 5.1.3.2, 5.1.3.7
   UDP-N-acetylglucosamine <-> UDP-N-acetyl-D-galactosamine  (cytosol)
   Genes: peg_2603

8. UDP-N-acetyl-D-glucosamine 2-epimerase, EC 5.1.3.14
   UDP-N-acetylglucosamine <-> UDP-N-acetyl-D-mannosamine  (cytosol)
   Genes: peg_2663

9. Phosphoenolpyruvate:UDP-N-acetyl-D-glucosamine, EC 2.5.1.7
   Phosphoenolpyruvate + UDP-N-acetylglucosamine <-> UDP-N-acetylglucosamine enolpyruvate + H+ + Phosphate  (cytosol)
   Genes: peg_2652 or peg_2679

10. UDP-N-acetylmuramate:NADP+ oxidoreductase, EC 1.1.1.158, 1.3.1.98
   UDP-N-acetylglucosamine enolpyruvate + H+ + NADPH -> NADP + UDP-MurNAc  (cytosol)
   Genes: peg_707 or peg_1448

Genes: peg_870, peg_2850, peg_2435, peg_946, peg_2199, peg_945, peg_2209, peg_235, peg_2663, peg_2603, peg_2652, peg_2679, peg_707, peg_1448